One subsystem of Lactobacillus mindensis DSM 14500 (Tjmoutinho/Lactobacillus), a genome-scale metabolic model of Companilactobacillus mindensis: 7 reactions and 5 genes.
The model file names no subsystems; reactions are grouped by the subsystem or pathway that their identifiers have in BiGG, VMH, KEGG or MetaCyc, so a group may be only a fragment of its pathway.

1. rxn04723, EC 1.2.1.-
   H2O + NAD + 3-Methylsalicylaldehyde <=> NADH + 2 H+ + 3-Methylsalicylate  (cytosol)
   Genes: 1423770_._3_._peg_._1080

2. (2-naphthyl)methanol:NAD+ oxidoreductase, EC 1.1.1.1
   NAD + (2-Naphthyl)methanol <=> NADH + H+ + 2-Naphthaldehyde  (cytosol)
   Genes: 1423770_._3_._peg_._1268 or 1423770_._3_._peg_._1644 or 1423770_._3_._peg_._1978 or 1423770_._3_._peg_._2169

3. rxn04737, EC 1.2.1.-
   H2O + NAD + 2-Naphthaldehyde <=> NADH + 2 H+ + 2-Naphthoic acid  (cytosol)
   Genes: 1423770_._3_._peg_._1080

4. salicylaldehyde:NAD+ oxidoreductase, EC 1.2.1.-, 1.2.1.65
   H2O + NAD + Salicylaldehyde <=> NADH + 2 H+ + SALC  (cytosol)
   Genes: 1423770_._3_._peg_._1080

5. 1-hydroxymethylnaphthalene:NAD+ oxidoreductase, EC 1.1.1.1
   NAD + 1-Naphthalenemethanol <=> NADH + H+ + 1-Naphthaldehyde  (cytosol)
   Genes: 1423770_._3_._peg_._1268 or 1423770_._3_._peg_._1644 or 1423770_._3_._peg_._1978 or 1423770_._3_._peg_._2169

6. rxn04727, EC 1.2.1.-
   H2O + NAD + 1-Naphthaldehyde <=> NADH + 2 H+ + 1-Naphthoic acid  (cytosol)
   Genes: 1423770_._3_._peg_._1080

7. rxn04744, EC 1.2.1.-
   H2O + NAD + 4-Hydroxymethylsalicylaldehyde <=> NADH + 2 H+ + 4-Hydroxymethylsalicylate  (cytosol)
   Genes: 1423770_._3_._peg_._1080

Subsystem: Naphthalene degradation